One subsystem of AGORA2 Yersinia enterocolitica subsp enterocolitica 8081, a genome-scale metabolic model of Yersinia enterocolitica subsp enterocolitica 8081, version 2.01: 13 reactions and 11 genes.

reaction | equation | compartment | EC | gene rule | PMID
adenylsuccinate lyase | N6-(1,2-Dicarboxyethyl)-AMP ⇌ AMP + Fumarate | cytosol | 4.3.2.2 | 393305.7.peg.1866 | -
adenylosuccinate lyase | (S)-2-[5-Amino-1-(5-phospho-D-ribosyl)imidazole-4-carboxamido]succinate ⇌ 5-Amino-1-(5-Phospho-D-ribosyl)imidazole-4-carboxamide + Fumarate | cytosol | 4.3.2.2 | 393305.7.peg.1866 | -
Phosphoribosylaminoimidazolecarboxamide Formyltransferase | 10-Formyltetrahydrofolate + 5-Amino-1-(5-Phospho-D-ribosyl)imidazole-4-carboxamide ⇌ 5-Formamido-1-(5-phospho-D-ribosyl)imidazole-4-carboxamide + 5,6,7,8-Tetrahydrofolate | cytosol | 2.1.2.3 | 393305.7.395_12.peg | -
IMP Cyclohydrolase | H2O + IMP ⇌ 5-Formamido-1-(5-phospho-D-ribosyl)imidazole-4-carboxamide | cytosol | 2.1.2.3, 3.5.4.10 | 393305.7.395_12.peg | -
Glutamine Phosphoribosyldiphosphate Amidotransferase | L-glutamine + H2O + 5-Phospho-alpha-D-ribose 1-diphosphate → L-glutamate + Diphosphate + 5-Phospho-beta-D-ribosylamine | cytosol | 2.4.2.14 | 393305.7.1429.peg | -
phosphoribosylglycinamide synthetase | ATP + Glycine + 5-Phospho-beta-D-ribosylamine → ADP + N1-(5-Phospho-D-ribosyl)glycinamide + H+ + phosphate | cytosol | 6.3.4.13 | 393305.7.394.peg | -
phosphoribosylglycinamide formyltransferase, irreversible | 10-Formyltetrahydrofolate + N1-(5-Phospho-D-ribosyl)glycinamide → N2-Formyl-N1-(5-phospho-D-ribosyl)glycinamide + H+ + 5,6,7,8-Tetrahydrofolate | cytosol | 2.1.2.2 | 393305.7.1227_3.peg | -
Phosphoribosylformylglycinamidine Synthase | ATP + N2-Formyl-N1-(5-phospho-D-ribosyl)glycinamide + L-glutamine + H2O → ADP + 2-(Formamido)-N1-(5-phospho-D-ribosyl)acetamidine + L-glutamate + H+ + phosphate | cytosol | 6.3.5.3 | 393305.7.1129_5_6.peg or 393305.7.1129_5_6.peg | -
phosphoribosylaminoimidazole synthase | ATP + 2-(Formamido)-N1-(5-phospho-D-ribosyl)acetamidine → ADP + 5-amino-1-(5-phospho-D-ribosyl)imidazole + 2 H+ + phosphate | cytosol | 6.3.3.1 | 393305.7.1228_8.peg | -
Phosphoribosylaminoimidazole carboxylase | 5-amino-1-(5-phospho-D-ribosyl)imidazole + ATP + Bicarbonate → 5-amino-1-(5-phospho-D-ribosyl)imidazole-4-carboxylate + ADP + H+ + phosphate | cytosol | 4.1.1.21 | 393305.7.3248_15.peg | -
phosphoribosylaminoimidazolesuccinocarboxamide synthase | 5-amino-1-(5-phospho-D-ribosyl)imidazole-4-carboxylate + L-aspartate + ATP → (S)-2-[5-Amino-1-(5-phospho-D-ribosyl)imidazole-4-carboxamido]succinate + ADP + H+ + phosphate | cytosol | 6.3.2.6 | 393305.7.1242_10.peg | -
GAR transformylase-T | ATP + Formate + N1-(5-Phospho-D-ribosyl)glycinamide → ADP + N2-Formyl-N1-(5-phospho-D-ribosyl)glycinamide + H+ + phosphate | cytosol | 2.1.2.- | g.26596.CDS.1220 | -
Insosine Kinase | ATP + Inosine → ADP + H+ + IMP | cytosol | 2.7.1.73 | g.26596.CDS.3903 | -

Subsystem: Purine synthesis